One subsystem of SRR9205943.asm1 (Gibbons-Lab/2021_microbiome_course_data), a genome-scale metabolic model of an organism or community that the file does not name: 3 reactions and 2 genes.
The model file names no subsystems; reactions are grouped by the subsystem or pathway that their identifiers have in BiGG, VMH, KEGG or MetaCyc, so a group may be only a fragment of its pathway.

- L-Aspartate + NAD+ -> 2 H+ + Iminoaspartate + NADH in the cytosol. L-aspartate oxidase (EC 1.4.1.21), encoded by k141_514_7. Rhea 42440, 42441; KEGG R07410; MetaNetX MNXR96089.
- L-Aspartate + NADP+ -> 2 H+ + Iminoaspartate + NADPH in the cytosol. L-aspartate oxidase (EC 1.4.1.21), encoded by k141_514_7. Rhea 42444, 42445; KEGG R07407; MetaNetX MNXR96090.
- H+ + Nicotinate + 5-Phospho-alpha-D-ribose 1-diphosphate <-> Nicotinate D-ribonucleotide + Diphosphate in the cytosol. NAPRTase (rev) (EC 2.4.2.11), encoded by k141_687_7. Rhea 13393, 13394; MetaNetX MNXR101910.

Subsystem: Nicotinate and nicotinamide metabolism